One subsystem of Treponema_bryantii_NK4A124_[TrebryNK4A124_FD] (thh32/MiMiC2), a genome-scale metabolic model of Treponema bryantii NK4A124: 7 reactions and 1 gene.

reaction | equation | compartment | EC | gene rule | PMID
L-Aspartate:2-oxoglutarate aminotransferase | 2-Oxoglutarate + L-Aspartate <-> L-Glutamate + Oxaloacetate | cytosol | 2.6.1.1 | scaffold00004_81710_80571 | -
L-Phenylalanine:2-oxoglutarate aminotransferase | 2-Oxoglutarate + L-Phenylalanine <-> L-Glutamate + Phenylpyruvate | cytosol | 2.6.1.1, 2.6.1.57, 2.6.1.27 | scaffold00004_81710_80571 | -
L-Tyrosine:2-oxoglutarate aminotransferase | 2-Oxoglutarate + L-Tyrosine <-> L-Glutamate + p-hydroxyphenylpyruvate | cytosol | 2.6.1.1 | scaffold00004_81710_80571 | -
L-Cysteine:2-oxoglutarate aminotransferase | 2-Oxoglutarate + L-Cysteine <-> L-Glutamate + Mercaptopyruvate | cytosol | 2.6.1.1 | scaffold00004_81710_80571 | -
L-Cysteate:2-oxoglutarate aminotransferase | 2-Oxoglutarate + L-Cysteate <-> L-Glutamate + 3-Sulfopyruvate | cytosol | 2.6.1.1 | scaffold00004_81710_80571 | -
3-Sulfino-L-alanine:2-oxoglutarate aminotransferase | 2-Oxoglutarate + 3-Sulfinoalanine <-> L-Glutamate + 3-Sulfinopyruvate | cytosol | 2.6.1.1 | scaffold00004_81710_80571 | -
L-erythro-4-Hydroxyglutamate:2-oxoglutarate aminotransferase | 2-Oxoglutarate + (2S,4R)-2-amino-4-hydroxypentanedioate <-> L-Glutamate + (2R)-2-hydroxy-4-oxopentanedioate | cytosol | 2.6.1.1 | scaffold00004_81710_80571 | -

Subsystem: sulfolactate degradation III